heterolactic fermentation in an organism or community that the file does not name
Subsystem of ec042 (PaulineGHG/aucomana), a genome-scale metabolic model of an organism or community that the file does not name. It holds 15 reactions and 39 genes.

- 2-phospho-D-glycerate <=> H2O + phosphoenolpyruvate in the cytosol. enolase, encoded by (EC042_1728) or (EC042_2978).
- H+ + phosphoenolpyruvate + ADP => pyruvate + ATP in the cytosol. pyruvate kinase II, encoded by (EC042_1843) or (EC042_2021).
- (R)-lactate + NAD+ <=> pyruvate + NADH + H+ in the cytosol. D-lactate dehydrogenase, encoded by (EC042_1527) or (EC042_2366).
- ethanol + NAD+ <=> acetaldehyde + NADH + H+ in the cytosol. alcohol dehydrogenase class-III, encoded by (EC042_3900) or (EC042_2652) or (EC042_0393) or (EC042_1294) or (EC042_1611) or (EC042_2997) or (EC042_0361) or (EC042_3537) or (EC042_0638).
- acetaldehyde + coenzyme A + NAD+ <=> acetyl-CoA + NADH + H+ in the cytosol. acetaldehyde dehydrogenase, encoded by (EC042_0388) or (EC042_1294) or (EC042_2654).
- phosphate + acetyl-CoA <=> acetyl phosphate + coenzyme A in the cytosol. phosphate acetyltransferase, encoded by (EC042_2538) or (EC042_2662) or (EC042_2657) or (EC042_2743).
- β-D-fructofuranose + ATP => H+ + β-D-fructofuranose 6-phosphate + ADP in the cytosol. ATP:D-fructose 6-phosphotransferase, encoded by EC042_0427.
- D-glucopyranose 6-phosphate <=> β-D-fructofuranose 6-phosphate in the cytosol. glucose-6-phosphate isomerase, encoded by EC042_4395.
- D-glyceraldehyde 3-phosphate + phosphate + NAD+ <=> H+ + 3-phospho-D-glyceroyl phosphate + NADH in the cytosol. glyceraldehyde-3-phosphate dehydrogenase C, encoded by (EC042_1945) or (EC042_1547).
- 3-phospho-D-glycerate + ATP <=> ADP + 3-phospho-D-glyceroyl phosphate in the cytosol. phosphoglycerate kinase, encoded by EC042_3135.
- D-glucopyranose + ATP => ADP + H+ + D-glucopyranose 6-phosphate in the cytosol. Glucokinase, encoded by (EC042_1189) or (EC042_3506) or (EC042_1256) or (EC042_1742) or (EC042_2607) or (EC042_1255) or (EC042_0704).
- D-glucopyranose 6-phosphate + NADP+ => NADPH + H+ + 6-phospho D-glucono-1,5-lactone in the cytosol. glucose 6-phosphate 1-dehydrogenase, encoded by EC042_2019.
- 6-phospho D-glucono-1,5-lactone + H2O => H+ + D-gluconate 6-phosphate in the cytosol. 6-phosphogluconolactonase, encoded by EC042_0786.
- D-ribulose 5-phosphate <=> D-xylulose 5-phosphate in the cytosol. ribulose-phosphate 3-epimerase, encoded by EC042_3647.
- 2-phospho-D-glycerate <=> 3-phospho-D-glycerate in the cytosol. 2,3-bisphosphoglycerate-independent phosphoglycerate mutase, encoded by (EC042_0775) or (EC042_3922) or (EC042_4892).